Fatty acid elongation in Parahaemophilus pittmaniae
Subsystem of 249188.3 (emmamglass/ProbioticsAndWomensHealth), a genome-scale metabolic model of Parahaemophilus pittmaniae. It holds 7 reactions and 1 gene.
The model file names no subsystems; reactions are grouped by the subsystem or pathway that their identifiers have in BiGG, VMH, KEGG or MetaCyc, so a group may be only a fragment of its pathway.
The model names genes by KEGG entries, such as dex:HWD60_13890. These are probably homologs, not this organism's own genes.

reaction | equation | compartment | EC | gene rule | PMID
rxn34729_c: Enoyl-Coa Hydratase (C8:0) | (S)-Hydroxyoctanoyl-CoA <-> (2E)-Octenoyl-CoA + H2O | cytosol | 4.2.1.17, 4.2.1.74 | dex:HWD60_13890 | -
rxn34728_c: Enoyl-Coa Hydratase (C6:0) | (S)-Hydroxyhexanoyl-CoA <-> (2E)-Hexenoyl-CoA + H2O | cytosol | 4.2.1.-, 4.2.1.17, 4.2.1.74 | dex:HWD60_13890 | -
rxn34732_c: Enoyl-Coa Hydratase (C14:0) | (S)-3-Hydroxytetradecanoyl-CoA <-> (2E)-Tetradecenoyl-CoA + H2O | cytosol | 4.2.1.17, 4.2.1.74 | dex:HWD60_13890 | -
rxn34731_c: Enoyl-Coa Hydratase (C12:0) | (S)-3-Hydroxydodecanoyl-CoA <-> (2E)-Dodecenoyl-CoA + H2O | cytosol | 4.2.1.17, 4.2.1.74 | dex:HWD60_13890 | -
rxn34730_c: Enoyl-Coa Hydratase (C10:0) | (S)-Hydroxydecanoyl-CoA <-> (2E)-Decenoyl-CoA + H2O | cytosol | 4.2.1.17, 4.2.1.74 | dex:HWD60_13890 | -
rxn06216_c: (3S)-3-Hydroxyacyl-CoA hydro-lyase | (S)-3-Hydroxyacyl-CoA <-> trans-2-Enoyl-CoA + H2O | cytosol | 4.2.1.-, 4.2.1.134, 4.2.1.17 | dex:HWD60_13890 | -
rxn34733_c: Enoyl-Coa Hydratase (C16:0) | (S)-3-Hydroxyhexadecanoyl-CoA <-> (2E)-Hexadecenoyl-CoA + H2O | cytosol | 4.2.1.17, 4.2.1.74 | dex:HWD60_13890 | -